# Porphyrin metabolism - Bacillus cereus ATCC 10987
KEGG pathway bca00860
Organism: Bacillus cereus ATCC 10987 (Prokaryotes > Bacteria > Bacilli > Bacillus)
Genes are placed on KEGG's reference pathway by orthology. The organism may not use every step.
Class: Metabolism > Metabolism of cofactors and vitamins

Porphyrins are a group of chemical compounds with the backbone ring structure consisting of four linked pyrrole units. Metal complexes of porphyrins, as well as those of corrinoids with the one-carbon shorter ring structure, play important biological roles. They include iron-containing heme, magnesium-containing chlorophyll, nickel-containing coenzyme F430 and cobalt-containing cobamide (such as vitamin B12 coenzyme) as shown in this map.

## Heme biosynthesis, bacteria, glutamyl-tRNA => coproporphyrin III => heme (module M00926, complete in this genome)
1) L-Glutamyl-tRNA(Glu) => (S)-4-Amino-5-oxopentanoate. L-Glutamyl-tRNA(Glu) + NADPH + H+ <=> (S)-4-Amino-5-oxopentanoate + tRNA(Glu) + NADP+ (R04109, EC 1.2.1.70). Catalysed by glutamyl-tRNA reductase: hemA (BCE_4557).
2) (S)-4-Amino-5-oxopentanoate => 5-Aminolevulinate. 5-Aminolevulinate <=> (S)-4-Amino-5-oxopentanoate (R02272, EC 5.4.3.8). Catalysed by glutamate-1-semialdehyde 2,1-aminomutase: hemL (BCE_0586), hemL (BCE_4552).
3) 5-Aminolevulinate => Porphobilinogen. 2 5-Aminolevulinate <=> Porphobilinogen + 2 H2O (R00036, EC 4.2.1.24). Catalysed by porphobilinogen synthase: hemB (BCE_4553).
4) Porphobilinogen => Hydroxymethylbilane. 4 Porphobilinogen + H2O <=> Hydroxymethylbilane + 4 Ammonia (R00084, EC 2.5.1.61). Catalysed by hydroxymethylbilane synthase: hemC (BCE_4555).
5) Hydroxymethylbilane => Uroporphyrinogen III. Hydroxymethylbilane <=> Uroporphyrinogen III + H2O (R03165, EC 4.2.1.75). Catalysed by uroporphyrinogen-III synthase: hemD (BCE_4554).
6) Uroporphyrinogen III => Coproporphyrinogen III. Uroporphyrinogen III <=> Coproporphyrinogen III + 4 CO2 (R03197, EC 4.1.1.37). Catalysed by uroporphyrinogen decarboxylase: hemE (BCE_1167).
7) Coproporphyrinogen III => Coproporphyrin III. Coproporphyrinogen III + 3 Oxygen <=> Coproporphyrin III + 3 Hydrogen peroxide (R04178, EC 1.3.3.15). Catalysed by protoporphyrinogen/coproporphyrinogen III oxidase: hemY (BCE_2450), hemY (BCE_1169).
8) Coproporphyrin III => Fe-coproporphyrin III. Fe-coproporphyrin III + 2 H+ <=> Coproporphyrin III + Fe2+ (R11329, EC 4.99.1.9). Catalysed by protoporphyrin/coproporphyrin ferrochelatase: hemH (BCE_1168), hemH (BCE_1260).
9) Fe-coproporphyrin III => Heme. Fe-coproporphyrin III + 2 Hydrogen peroxide <=> Heme + 2 CO2 + 4 H2O (R11522, EC 1.3.98.5). Catalysed by hydrogen peroxide-dependent heme synthase: BCE_5517.

## Siroheme biosynthesis, glutamyl-tRNA => siroheme (module M00846, complete in this genome)
1) L-Glutamyl-tRNA(Glu) => (S)-4-Amino-5-oxopentanoate. Reaction R04109 (hemA), as in step 1 of module M00926.
2) (S)-4-Amino-5-oxopentanoate => 5-Aminolevulinate. Reaction R02272 (hemL), as in step 2 of module M00926.
3) 5-Aminolevulinate => Porphobilinogen. Reaction R00036 (hemB), as in step 3 of module M00926.
4) Porphobilinogen => Hydroxymethylbilane. Reaction R00084 (hemC), as in step 4 of module M00926.
5) Hydroxymethylbilane => Uroporphyrinogen III. Reaction R03165 (hemD), as in step 5 of module M00926.
6) Uroporphyrinogen III => Precorrin 2. 2 S-Adenosyl-L-methionine + Uroporphyrinogen III <=> 2 S-Adenosyl-L-homocysteine + Precorrin 2 (R03194, EC 2.1.1.107). Catalysed by uroporphyrin-III C-methyltransferase: cysG (BCE_1549).
7) Precorrin 2 => Sirohydrochlorin. Precorrin 2 + NAD+ <=> Sirohydrochlorin + NADH + H+ (R03947, EC 1.3.1.76). Catalysed by precorrin-2 dehydrogenase: BCE_1551.
8) Sirohydrochlorin => Siroheme. Siroheme + 2 H+ <=> Fe2+ + Sirohydrochlorin (R02864, EC 4.99.1.4). Catalysed by sirohydrochlorin ferrochelatase: BCE_1550.

## Heme biosynthesis, plants and bacteria, glutamate => heme (module M00121, partly present)
1) L-Glutamate => L-Glutamyl-tRNA(Glu). Reaction R05578. No gene is listed for this step.
2) L-Glutamyl-tRNA(Glu) => (S)-4-Amino-5-oxopentanoate. Reaction R04109 (hemA), as in step 1 of module M00926.
3) (S)-4-Amino-5-oxopentanoate => 5-Aminolevulinate. Reaction R02272 (hemL), as in step 2 of module M00926.
4) 5-Aminolevulinate => Porphobilinogen. Reaction R00036 (hemB), as in step 3 of module M00926.
5) Porphobilinogen => Hydroxymethylbilane. Reaction R00084 (hemC), as in step 4 of module M00926.
6) Hydroxymethylbilane => Uroporphyrinogen III. Reaction R03165 (hemD), as in step 5 of module M00926.
7) Uroporphyrinogen III => Coproporphyrinogen III. Reaction R03197 (hemE), as in step 6 of module M00926.
8) Coproporphyrinogen III => Protoporphyrinogen IX. Coproporphyrinogen III + 2 S-Adenosyl-L-methionine <=> Protoporphyrinogen IX + 2 CO2 + 2 L-Methionine + 2 5'-Deoxyadenosine (R06895, EC 1.3.98.3). Catalysed by oxygen-independent coproporphyrinogen III oxidase: BCE_0964, hemN (BCE_4398).
9) Protoporphyrinogen IX => Protoporphyrin. Protoporphyrinogen IX + 3 Oxygen <=> Protoporphyrin + 3 Hydrogen peroxide (R03222, EC 1.3.3.4). Catalysed by protoporphyrinogen/coproporphyrinogen III oxidase: hemY.
10) Protoporphyrin => Heme. Protoporphyrin + Fe2+ <=> Heme + 2 H+ (R00310, EC 4.98.1.1). Catalysed by protoporphyrin/coproporphyrin ferrochelatase: hemH.

## Further reactions
- Cobalt-factor III => Cobalt-precorrin 4. S-Adenosyl-L-methionine + Cobalt-factor III + Reduced acceptor <=> S-Adenosyl-L-homocysteine + Cobalt-precorrin 4 + Acceptor (R11580, EC 2.1.1.272). Catalysed by precorrin-3B C17-methyltransferase / cobalt-factor III methyltransferase: BCE_A0206.
- Precorrin 3B => Precorrin 4. S-Adenosyl-L-methionine + Precorrin 3B <=> S-Adenosyl-L-homocysteine + Precorrin 4 (R05180, EC 2.1.1.131). Catalysed by precorrin-3B C17-methyltransferase / cobalt-factor III methyltransferase: BCE_A0206.
- Cob(II)yrinate a,c diamide => Adenosyl cobyrinate a,c diamide. 2 ATP + 2 Cob(II)yrinate a,c diamide + [Reduced NADPH---hemoprotein reductase] <=> 2 Triphosphate + 2 Adenosyl cobyrinate a,c diamide + [Oxidized NADPH---hemoprotein reductase] (R12184, EC 2.5.1.17). Catalysed by cob(I)alamin adenosyltransferase: BCE_1603.
- Cob(I)yrinate a,c diamide => Adenosyl cobyrinate a,c diamide. Cob(I)yrinate a,c diamide + ATP <=> Adenosyl cobyrinate a,c diamide + Triphosphate (R05220, EC 2.5.1.17). Catalysed by cob(I)alamin adenosyltransferase: BCE_1603.
- Uroporphyrinogen I => Coproporphyrinogen I. Uroporphyrinogen I <=> Coproporphyrinogen I + 4 CO2 (R04972, EC 4.1.1.37). Catalysed by uroporphyrinogen decarboxylase: hemE.
- Fe2+ => Fe3+. Oxygen + 4 Fe2+ + 4 H+ <=> 4 Fe3+ + 2 H2O (R00078, EC 1.16.3.1). Catalysed by bacterioferritin: BCE_1087.
- Heme => Heme O. Heme + H2O + trans,trans-Farnesyl diphosphate <=> Heme O + Diphosphate (R07411, EC 2.5.1.141). Catalysed by heme o synthase: BCE_3992.
- Heme O => Heme A. Heme O + H2O + 2 Acceptor <=> Heme A + 2 Reduced acceptor (R07412, EC 1.17.99.9). Catalysed by heme a synthase: ctaA (BCE_3993).
- Heme => 5-Oxo-delta-bilirubin + Fe2+. Heme + 5 Reduced acceptor + 4 Oxygen <=> 5-Oxo-delta-bilirubin + Fe2+ + Formaldehyde + 5 Acceptor + 4 H2O (R10468, EC 1.14.99.48). Catalysed by heme oxygenase (staphylobilin-producing): BCE_4666, BCE_3024.
- Cob(I)alamin => Cobamide coenzyme. ATP + Cob(I)alamin <=> Triphosphate + Cobamide coenzyme (R01492, EC 2.5.1.17). Catalysed by cob(I)alamin adenosyltransferase: BCE_1603.
- Cobinamide => Adenosyl cobinamide. ATP + Cobinamide <=> Triphosphate + Adenosyl cobinamide (R07268, EC 2.5.1.17). Catalysed by cob(I)alamin adenosyltransferase: BCE_1603.

## Modules complete in this genome
- Siroheme biosynthesis, glutamyl-tRNA => siroheme (M00846)
- Heme biosynthesis, bacteria, glutamyl-tRNA => coproporphyrin III => heme (M00926)
